A KEGG organism pathway
Organism: Aeromonas sanarellii (Prokaryotes > Bacteria > other Gammaproteobacteria > Aeromonas) (part 1 of 8)
Derived from the reference map by orthology, which does not show that the pathway is active here.

Reaction sequence 1
1) Acetyl-[acyl-carrier protein] + Malonyl-[acyl-carrier protein] <=> Acetoacetyl-[acp]. Acetyl-[acyl-carrier protein] + Malonyl-[acyl-carrier protein] <=> Acetoacetyl-[acp] + CO2 + Acyl-carrier protein (R04355, EC 2.3.1.179, 2.3.1.41). Catalysed by 3-oxoacyl-[acyl-carrier-protein] synthase I: KXJ75_05170, fabB (KXJ75_10155); 3-oxoacyl-[acyl-carrier-protein] synthase II: KXJ75_05185, fabF (KXJ75_11955).
2) Acetoacetyl-[acp] <=> (3R)-3-Hydroxybutanoyl-[acyl-carrier protein]. (3R)-3-Hydroxybutanoyl-[acyl-carrier protein] + NADP+ <=> Acetoacetyl-[acp] + NADPH + H+ (R04533, EC 1.1.1.100). Catalysed by 3-oxoacyl-[acyl-carrier protein] reductase: KXJ75_05180, fabG (KXJ75_11945).
3) (3R)-3-Hydroxybutanoyl-[acyl-carrier protein] <=> But-2-enoyl-[acyl-carrier protein]. (3R)-3-Hydroxybutanoyl-[acyl-carrier protein] <=> But-2-enoyl-[acyl-carrier protein] + H2O (R04428, EC 4.2.1.59). Catalysed by 3-hydroxyacyl-[acyl-carrier protein] dehydratase / trans-2-decenoyl-[acyl-carrier protein] isomerase: fabA (KXJ75_12185); 3-hydroxyacyl-[acyl-carrier-protein] dehydratase: fabZ (KXJ75_17735).
4) But-2-enoyl-[acyl-carrier protein] <=> Butyryl-[acp]. Butyryl-[acp] + NAD+ <=> But-2-enoyl-[acyl-carrier protein] + NADH + H+ (R04429, EC 1.3.1.9). Catalysed by enoyl-[acyl-carrier protein] reductase / trans-2-enoyl-CoA reductase (NAD+): KXJ75_00230, KXJ75_09195.
5) Butyryl-[acp] + Malonyl-[acyl-carrier protein] <=> 3-Oxohexanoyl-[acp]. Butyryl-[acp] + Malonyl-[acyl-carrier protein] <=> 3-Oxohexanoyl-[acp] + CO2 + Acyl-carrier protein (R04952, EC 2.3.1.179, 2.3.1.41). Catalysed by 3-oxoacyl-[acyl-carrier-protein] synthase I: KXJ75_05170, fabB; 3-oxoacyl-[acyl-carrier-protein] synthase II: KXJ75_05185, fabF.
6) 3-Oxohexanoyl-[acp] <=> (3R)-3-Hydroxyhexanoyl-[acyl-carrier protein]. (3R)-3-Hydroxyhexanoyl-[acyl-carrier protein] + NADP+ <=> 3-Oxohexanoyl-[acp] + NADPH + H+ (R04953, EC 1.1.1.100). Catalysed by 3-oxoacyl-[acyl-carrier protein] reductase: KXJ75_05180, fabG.
7) (3R)-3-Hydroxyhexanoyl-[acyl-carrier protein] <=> trans-Hex-2-enoyl-[acp]. (3R)-3-Hydroxyhexanoyl-[acyl-carrier protein] <=> trans-Hex-2-enoyl-[acp] + H2O (R04954, EC 4.2.1.59). Catalysed by 3-hydroxyacyl-[acyl-carrier protein] dehydratase / trans-2-decenoyl-[acyl-carrier protein] isomerase: fabA; 3-hydroxyacyl-[acyl-carrier-protein] dehydratase: fabZ.
8) trans-Hex-2-enoyl-[acp] <=> Hexanoyl-[acp]. Hexanoyl-[acp] + NAD+ <=> trans-Hex-2-enoyl-[acp] + NADH + H+ (R04955, EC 1.3.1.9). Catalysed by enoyl-[acyl-carrier protein] reductase / trans-2-enoyl-CoA reductase (NAD+): KXJ75_00230, KXJ75_09195.
9) Hexanoyl-[acp] + Malonyl-[acyl-carrier protein] <=> 3-Oxooctanoyl-[acp]. Hexanoyl-[acp] + Malonyl-[acyl-carrier protein] <=> 3-Oxooctanoyl-[acp] + CO2 + Acyl-carrier protein (R04957, EC 2.3.1.179, 2.3.1.41). Catalysed by 3-oxoacyl-[acyl-carrier-protein] synthase I: KXJ75_05170, fabB; 3-oxoacyl-[acyl-carrier-protein] synthase II: KXJ75_05185, fabF.
10) 3-Oxooctanoyl-[acp] <=> (3R)-3-Hydroxyoctanoyl-[acyl-carrier protein]. (3R)-3-Hydroxyoctanoyl-[acyl-carrier protein] + NADP+ <=> 3-Oxooctanoyl-[acp] + NADPH + H+ (R04536, EC 1.1.1.100). Catalysed by 3-oxoacyl-[acyl-carrier protein] reductase: KXJ75_05180, fabG.
11) (3R)-3-Hydroxyoctanoyl-[acyl-carrier protein] <=> trans-Oct-2-enoyl-[acp]. (3R)-3-Hydroxyoctanoyl-[acyl-carrier protein] <=> trans-Oct-2-enoyl-[acp] + H2O (R04537, EC 4.2.1.59). Catalysed by 3-hydroxyacyl-[acyl-carrier protein] dehydratase / trans-2-decenoyl-[acyl-carrier protein] isomerase: fabA; 3-hydroxyacyl-[acyl-carrier-protein] dehydratase: fabZ.
12) trans-Oct-2-enoyl-[acp] <=> Octanoyl-[acp]. Octanoyl-[acp] + NAD+ <=> trans-Oct-2-enoyl-[acp] + NADH + H+ (R04958, EC 1.3.1.9). Catalysed by enoyl-[acyl-carrier protein] reductase / trans-2-enoyl-CoA reductase (NAD+): KXJ75_00230, KXJ75_09195.
13) Octanoyl-[acp] + Malonyl-[acyl-carrier protein] <=> 3-Oxodecanoyl-[acp]. Octanoyl-[acp] + Malonyl-[acyl-carrier protein] <=> 3-Oxodecanoyl-[acp] + CO2 + Acyl-carrier protein (R04960, EC 2.3.1.179, 2.3.1.41). Catalysed by 3-oxoacyl-[acyl-carrier-protein] synthase I: KXJ75_05170, fabB; 3-oxoacyl-[acyl-carrier-protein] synthase II: KXJ75_05185, fabF.
14) 3-Oxodecanoyl-[acp] <=> (3R)-3-Hydroxydecanoyl-[acyl-carrier protein]. (3R)-3-Hydroxydecanoyl-[acyl-carrier protein] + NADP+ <=> 3-Oxodecanoyl-[acp] + NADPH (R04534, EC 1.1.1.100). Catalysed by 3-oxoacyl-[acyl-carrier protein] reductase: KXJ75_05180, fabG.
15) (3R)-3-Hydroxydecanoyl-[acyl-carrier protein] <=> trans-Dec-2-enoyl-[acp]. (3R)-3-Hydroxydecanoyl-[acyl-carrier protein] <=> trans-Dec-2-enoyl-[acp] + H2O (R04535, EC 4.2.1.59). Catalysed by 3-hydroxyacyl-[acyl-carrier protein] dehydratase / trans-2-decenoyl-[acyl-carrier protein] isomerase: fabA; 3-hydroxyacyl-[acyl-carrier-protein] dehydratase: fabZ.
16) trans-Dec-2-enoyl-[acp] <=> Decanoyl-[acp]. Decanoyl-[acp] + NAD+ <=> trans-Dec-2-enoyl-[acp] + NADH + H+ (R04961, EC 1.3.1.9). Catalysed by enoyl-[acyl-carrier protein] reductase / trans-2-enoyl-CoA reductase (NAD+): KXJ75_00230, KXJ75_09195.
17) Decanoyl-[acp] + Malonyl-[acyl-carrier protein] <=> 3-Oxododecanoyl-[acp]. Decanoyl-[acp] + Malonyl-[acyl-carrier protein] <=> 3-Oxododecanoyl-[acp] + CO2 + Acyl-carrier protein (R04963, EC 2.3.1.179, 2.3.1.41). Catalysed by 3-oxoacyl-[acyl-carrier-protein] synthase I: KXJ75_05170, fabB; 3-oxoacyl-[acyl-carrier-protein] synthase II: KXJ75_05185, fabF.
18) 3-Oxododecanoyl-[acp] <=> (3R)-3-Hydroxydodecanoyl-[acyl-carrier protein]. (3R)-3-Hydroxydodecanoyl-[acyl-carrier protein] + NADP+ <=> 3-Oxododecanoyl-[acp] + NADPH + H+ (R04964, EC 1.1.1.100). Catalysed by 3-oxoacyl-[acyl-carrier protein] reductase: KXJ75_05180, fabG.
19) (3R)-3-Hydroxydodecanoyl-[acyl-carrier protein] <=> trans-Dodec-2-enoyl-[acp]. (3R)-3-Hydroxydodecanoyl-[acyl-carrier protein] <=> trans-Dodec-2-enoyl-[acp] + H2O (R04965, EC 4.2.1.59). Catalysed by 3-hydroxyacyl-[acyl-carrier protein] dehydratase / trans-2-decenoyl-[acyl-carrier protein] isomerase: fabA; 3-hydroxyacyl-[acyl-carrier-protein] dehydratase: fabZ.
20) trans-Dodec-2-enoyl-[acp] <=> Dodecanoyl-[acyl-carrier protein]. Dodecanoyl-[acyl-carrier protein] + NAD+ <=> trans-Dodec-2-enoyl-[acp] + NADH + H+ (R04724, EC 1.3.1.9). Catalysed by enoyl-[acyl-carrier protein] reductase / trans-2-enoyl-CoA reductase (NAD+): KXJ75_00230, KXJ75_09195.
21) Dodecanoyl-[acyl-carrier protein] + Malonyl-[acyl-carrier protein] <=> 3-Oxotetradecanoyl-[acp]. Dodecanoyl-[acyl-carrier protein] + Malonyl-[acyl-carrier protein] <=> 3-Oxotetradecanoyl-[acp] + CO2 + Acyl-carrier protein (R04726, EC 2.3.1.179, 2.3.1.41). Catalysed by 3-oxoacyl-[acyl-carrier-protein] synthase I: KXJ75_05170, fabB; 3-oxoacyl-[acyl-carrier-protein] synthase II: KXJ75_05185, fabF.
22) 3-Oxotetradecanoyl-[acp] <=> (3R)-3-Hydroxytetradecanoyl-[acyl-carrier protein]. (3R)-3-Hydroxytetradecanoyl-[acyl-carrier protein] + NADP+ <=> 3-Oxotetradecanoyl-[acp] + NADPH + H+ (R04566, EC 1.1.1.100). Catalysed by 3-oxoacyl-[acyl-carrier protein] reductase: KXJ75_05180, fabG.
23) (3R)-3-Hydroxytetradecanoyl-[acyl-carrier protein] <=> trans-Tetradec-2-enoyl-[acp]. (3R)-3-Hydroxytetradecanoyl-[acyl-carrier protein] <=> trans-Tetradec-2-enoyl-[acp] + H2O (R04568, EC 4.2.1.59). Catalysed by 3-hydroxyacyl-[acyl-carrier protein] dehydratase / trans-2-decenoyl-[acyl-carrier protein] isomerase: fabA; 3-hydroxyacyl-[acyl-carrier-protein] dehydratase: fabZ.
24) trans-Tetradec-2-enoyl-[acp] <=> Tetradecanoyl-[acp]. Tetradecanoyl-[acp] + NAD+ <=> trans-Tetradec-2-enoyl-[acp] + NADH + H+ (R04966, EC 1.3.1.9). Catalysed by enoyl-[acyl-carrier protein] reductase / trans-2-enoyl-CoA reductase (NAD+): KXJ75_00230, KXJ75_09195.
25) Tetradecanoyl-[acp] + Malonyl-[acyl-carrier protein] <=> 3-Oxohexadecanoyl-[acp]. Tetradecanoyl-[acp] + Malonyl-[acyl-carrier protein] <=> 3-Oxohexadecanoyl-[acp] + CO2 + Acyl-carrier protein (R04968, EC 2.3.1.179, 2.3.1.41). Catalysed by 3-oxoacyl-[acyl-carrier-protein] synthase I: KXJ75_05170, fabB; 3-oxoacyl-[acyl-carrier-protein] synthase II: KXJ75_05185, fabF.
26) 3-Oxohexadecanoyl-[acp] <=> (3R)-3-Hydroxypalmitoyl-[acyl-carrier protein]. (3R)-3-Hydroxypalmitoyl-[acyl-carrier protein] + NADP+ <=> 3-Oxohexadecanoyl-[acp] + NADPH + H+ (R04543, EC 1.1.1.100). Catalysed by 3-oxoacyl-[acyl-carrier protein] reductase: KXJ75_05180, fabG.
27) (3R)-3-Hydroxypalmitoyl-[acyl-carrier protein] <=> trans-Hexadec-2-enoyl-[acp]. (3R)-3-Hydroxypalmitoyl-[acyl-carrier protein] <=> trans-Hexadec-2-enoyl-[acp] + H2O (R04544, EC 4.2.1.59). Catalysed by 3-hydroxyacyl-[acyl-carrier protein] dehydratase / trans-2-decenoyl-[acyl-carrier protein] isomerase: fabA; 3-hydroxyacyl-[acyl-carrier-protein] dehydratase: fabZ.
28) trans-Hexadec-2-enoyl-[acp] <=> Hexadecanoyl-[acp]. Hexadecanoyl-[acp] + NAD+ <=> trans-Hexadec-2-enoyl-[acp] + NADH + H+ (R04969, EC 1.3.1.9). Catalysed by enoyl-[acyl-carrier protein] reductase / trans-2-enoyl-CoA reductase (NAD+): KXJ75_00230, KXJ75_09195.

Reaction sequence 2 (genes listed for only part of it)
1) Palmitoyl-CoA <=> trans-Hexadec-2-enoyl-CoA. Palmitoyl-CoA + FAD <=> trans-Hexadec-2-enoyl-CoA + FADH2 (R01279, EC 1.3.99.-). Catalysed by acyl-CoA dehydrogenase: fadE (KXJ75_08320), KXJ75_16005.
2) trans-Hexadec-2-enoyl-CoA <=> (S)-3-Hydroxyhexadecanoyl-CoA. (S)-3-Hydroxyhexadecanoyl-CoA <=> trans-Hexadec-2-enoyl-CoA + H2O (R04738, EC 4.2.1.17). Catalysed by 3-hydroxyacyl-CoA dehydrogenase / enoyl-CoA hydratase / 3-hydroxybutyryl-CoA epimerase: fadJ (KXJ75_11520); 3-hydroxyacyl-CoA dehydrogenase / enoyl-CoA hydratase / 3-hydroxybutyryl-CoA epimerase / enoyl-CoA isomerase: fadB (KXJ75_23915).
3) (S)-3-Hydroxyhexadecanoyl-CoA <=> 3-Oxopalmitoyl-CoA. (S)-3-Hydroxyhexadecanoyl-CoA + NAD+ <=> 3-Oxopalmitoyl-CoA + NADH + H+ (R04737, EC 1.1.1.35). Catalysed by 3-hydroxyacyl-CoA dehydrogenase / enoyl-CoA hydratase / 3-hydroxybutyryl-CoA epimerase: fadJ; 3-hydroxyacyl-CoA dehydrogenase / enoyl-CoA hydratase / 3-hydroxybutyryl-CoA epimerase / enoyl-CoA isomerase: fadB.
4) 3-Oxopalmitoyl-CoA <=> Tetradecanoyl-CoA + Acetyl-CoA. Tetradecanoyl-CoA + Acetyl-CoA <=> CoA + 3-Oxopalmitoyl-CoA (R03991, EC 2.3.1.16). Catalysed by acetyl-CoA acyltransferase: fadI (KXJ75_11515), fadA (KXJ75_23920).
5) Tetradecanoyl-CoA <=> trans-Tetradec-2-enoyl-CoA. Tetradecanoyl-CoA + FAD <=> trans-Tetradec-2-enoyl-CoA + FADH2 (R03990, EC 1.3.99.-). Catalysed by acyl-CoA dehydrogenase: fadE, KXJ75_16005.
6) trans-Tetradec-2-enoyl-CoA <=> (S)-3-Hydroxytetradecanoyl-CoA. (S)-3-Hydroxytetradecanoyl-CoA <=> trans-Tetradec-2-enoyl-CoA + H2O (R04740, EC 4.2.1.17). Catalysed by 3-hydroxyacyl-CoA dehydrogenase / enoyl-CoA hydratase / 3-hydroxybutyryl-CoA epimerase: fadJ; 3-hydroxyacyl-CoA dehydrogenase / enoyl-CoA hydratase / 3-hydroxybutyryl-CoA epimerase / enoyl-CoA isomerase: fadB.
7) (S)-3-Hydroxytetradecanoyl-CoA <=> 3-Oxotetradecanoyl-CoA. (S)-3-Hydroxytetradecanoyl-CoA + NAD+ <=> 3-Oxotetradecanoyl-CoA + NADH (R04739, EC 1.1.1.35). Catalysed by 3-hydroxyacyl-CoA dehydrogenase / enoyl-CoA hydratase / 3-hydroxybutyryl-CoA epimerase: fadJ; 3-hydroxyacyl-CoA dehydrogenase / enoyl-CoA hydratase / 3-hydroxybutyryl-CoA epimerase / enoyl-CoA isomerase: fadB.
8) 3-Oxotetradecanoyl-CoA <=> Lauroyl-CoA + Acetyl-CoA. Lauroyl-CoA + Acetyl-CoA <=> CoA + 3-Oxotetradecanoyl-CoA (R03858, EC 2.3.1.16). Catalysed by acetyl-CoA acyltransferase: fadI, fadA.
9) Lauroyl-CoA <=> 2-trans-Dodecenoyl-CoA. Lauroyl-CoA + FAD <=> 2-trans-Dodecenoyl-CoA + FADH2 (R03857, EC 1.3.99.-). Catalysed by acyl-CoA dehydrogenase: fadE, KXJ75_16005.
10) 2-trans-Dodecenoyl-CoA <=> (S)-3-Hydroxydodecanoyl-CoA. (S)-3-Hydroxydodecanoyl-CoA <=> 2-trans-Dodecenoyl-CoA + H2O (R04170, EC 4.2.1.17). Catalysed by 3-hydroxyacyl-CoA dehydrogenase / enoyl-CoA hydratase / 3-hydroxybutyryl-CoA epimerase: fadJ; 3-hydroxyacyl-CoA dehydrogenase / enoyl-CoA hydratase / 3-hydroxybutyryl-CoA epimerase / enoyl-CoA isomerase: fadB.
11) (S)-3-Hydroxydodecanoyl-CoA <=> 3-Oxododecanoyl-CoA. (S)-3-Hydroxydodecanoyl-CoA + NAD+ <=> 3-Oxododecanoyl-CoA + NADH + H+ (R04741, EC 1.1.1.35). Catalysed by 3-hydroxyacyl-CoA dehydrogenase / enoyl-CoA hydratase / 3-hydroxybutyryl-CoA epimerase: fadJ; 3-hydroxyacyl-CoA dehydrogenase / enoyl-CoA hydratase / 3-hydroxybutyryl-CoA epimerase / enoyl-CoA isomerase: fadB.
12) 3-Oxododecanoyl-CoA <=> Decanoyl-CoA + Acetyl-CoA. Decanoyl-CoA + Acetyl-CoA <=> CoA + 3-Oxododecanoyl-CoA (R04742, EC 2.3.1.16). Catalysed by acetyl-CoA acyltransferase: fadI, fadA.
13) Decanoyl-CoA <=> trans-Dec-2-enoyl-CoA. Decanoyl-CoA + FAD <=> trans-Dec-2-enoyl-CoA + FADH2 (R04754, EC 1.3.99.-). Catalysed by acyl-CoA dehydrogenase: fadE, KXJ75_16005.
14) trans-Dec-2-enoyl-CoA <=> (S)-Hydroxydecanoyl-CoA. (S)-Hydroxydecanoyl-CoA <=> trans-Dec-2-enoyl-CoA + H2O (R04744, EC 4.2.1.17). Catalysed by 3-hydroxyacyl-CoA dehydrogenase / enoyl-CoA hydratase / 3-hydroxybutyryl-CoA epimerase: fadJ; 3-hydroxyacyl-CoA dehydrogenase / enoyl-CoA hydratase / 3-hydroxybutyryl-CoA epimerase / enoyl-CoA isomerase: fadB.
15) (S)-Hydroxydecanoyl-CoA <=> 3-Oxodecanoyl-CoA. Reaction R04743. No gene is listed for this step.
16) 3-Oxodecanoyl-CoA <=> Octanoyl-CoA + Acetyl-CoA. Octanoyl-CoA + Acetyl-CoA <=> CoA + 3-Oxodecanoyl-CoA (R03778, EC 2.3.1.16). Catalysed by acetyl-CoA acyltransferase: fadI, fadA.
17) Octanoyl-CoA <=> trans-Oct-2-enoyl-CoA. Octanoyl-CoA + FAD <=> trans-Oct-2-enoyl-CoA + FADH2 (R03777, EC 1.3.99.-). Catalysed by acyl-CoA dehydrogenase: fadE, KXJ75_16005.
18) trans-Oct-2-enoyl-CoA <=> (S)-3-Hydroxyoctanoyl-CoA. (S)-3-Hydroxyoctanoyl-CoA <=> trans-Oct-2-enoyl-CoA + H2O (R04746, EC 4.2.1.17). Catalysed by 3-hydroxyacyl-CoA dehydrogenase / enoyl-CoA hydratase / 3-hydroxybutyryl-CoA epimerase: fadJ; 3-hydroxyacyl-CoA dehydrogenase / enoyl-CoA hydratase / 3-hydroxybutyryl-CoA epimerase / enoyl-CoA isomerase: fadB.
19) (S)-3-Hydroxyoctanoyl-CoA <=> 3-Oxooctanoyl-CoA. (S)-3-Hydroxyoctanoyl-CoA + NAD+ <=> 3-Oxooctanoyl-CoA + NADH + H+ (R04745, EC 1.1.1.35). Catalysed by 3-hydroxyacyl-CoA dehydrogenase / enoyl-CoA hydratase / 3-hydroxybutyryl-CoA epimerase: fadJ; 3-hydroxyacyl-CoA dehydrogenase / enoyl-CoA hydratase / 3-hydroxybutyryl-CoA epimerase / enoyl-CoA isomerase: fadB.
20) 3-Oxooctanoyl-CoA <=> Hexanoyl-CoA + Acetyl-CoA. Hexanoyl-CoA + Acetyl-CoA <=> CoA + 3-Oxooctanoyl-CoA (R04747, EC 2.3.1.16). Catalysed by acetyl-CoA acyltransferase: fadI, fadA.
21) Hexanoyl-CoA <=> trans-Hex-2-enoyl-CoA. Hexanoyl-CoA + FAD <=> trans-Hex-2-enoyl-CoA + FADH2 (R04751, EC 1.3.99.-). Catalysed by acyl-CoA dehydrogenase: fadE, KXJ75_16005.
22) trans-Hex-2-enoyl-CoA <=> (S)-Hydroxyhexanoyl-CoA. (S)-Hydroxyhexanoyl-CoA <=> trans-Hex-2-enoyl-CoA + H2O (R04749, EC 4.2.1.17). Catalysed by 3-hydroxyacyl-CoA dehydrogenase / enoyl-CoA hydratase / 3-hydroxybutyryl-CoA epimerase: fadJ; 3-hydroxyacyl-CoA dehydrogenase / enoyl-CoA hydratase / 3-hydroxybutyryl-CoA epimerase / enoyl-CoA isomerase: fadB.
23) (S)-Hydroxyhexanoyl-CoA <=> 3-Oxohexanoyl-CoA. (S)-Hydroxyhexanoyl-CoA + NAD+ <=> 3-Oxohexanoyl-CoA + NADH + H+ (R04748, EC 1.1.1.35). Catalysed by 3-hydroxyacyl-CoA dehydrogenase / enoyl-CoA hydratase / 3-hydroxybutyryl-CoA epimerase: fadJ; 3-hydroxyacyl-CoA dehydrogenase / enoyl-CoA hydratase / 3-hydroxybutyryl-CoA epimerase / enoyl-CoA isomerase: fadB.
24) 3-Oxohexanoyl-CoA <=> Butanoyl-CoA + Acetyl-CoA. Acetyl-CoA + Butanoyl-CoA <=> CoA + 3-Oxohexanoyl-CoA (R01177, EC 2.3.1.16). Catalysed by acetyl-CoA acyltransferase: fadI, fadA.
25) Butanoyl-CoA <=> Crotonoyl-CoA. Butanoyl-CoA + FAD <=> FADH2 + Crotonoyl-CoA (R01175, EC 1.3.99.-). Catalysed by acyl-CoA dehydrogenase: fadE, KXJ75_16005.
26) Crotonoyl-CoA <=> (S)-3-Hydroxybutanoyl-CoA. (S)-3-Hydroxybutanoyl-CoA <=> Crotonoyl-CoA + H2O (R03026, EC 4.2.1.17). Catalysed by 3-hydroxyacyl-CoA dehydrogenase / enoyl-CoA hydratase / 3-hydroxybutyryl-CoA epimerase: fadJ; 3-hydroxyacyl-CoA dehydrogenase / enoyl-CoA hydratase / 3-hydroxybutyryl-CoA epimerase / enoyl-CoA isomerase: fadB.
27) (S)-3-Hydroxybutanoyl-CoA <=> Acetoacetyl-CoA. (S)-3-Hydroxybutanoyl-CoA + NAD+ <=> Acetoacetyl-CoA + NADH + H+ (R01975, EC 1.1.1.35). Catalysed by 3-hydroxyacyl-CoA dehydrogenase / enoyl-CoA hydratase / 3-hydroxybutyryl-CoA epimerase: fadJ; 3-hydroxyacyl-CoA dehydrogenase / enoyl-CoA hydratase / 3-hydroxybutyryl-CoA epimerase / enoyl-CoA isomerase: fadB.
28) Acetoacetyl-CoA <=> Acetyl-CoA. 2 Acetyl-CoA <=> CoA + Acetoacetyl-CoA (R00238, EC 2.3.1.16). Catalysed by acetyl-CoA acyltransferase: fadI, fadA.

Reaction sequence 3
1) Acetyl-CoA + Oxaloacetate <=> Citrate. Citrate + CoA <=> Acetyl-CoA + H2O + Oxaloacetate (R00351, EC 2.3.3.1, 2.3.3.5). Catalysed by citrate synthase: KXJ75_10170; 2-methylcitrate synthase: prpC (KXJ75_14585).
2) Citrate <=> Isocitrate. Citrate <=> cis-Aconitate + H2O (R01325, EC 4.2.1.3). Catalysed by aconitate hydratase 2 / 2-methylisocitrate dehydratase: acnB (KXJ75_02685). Then: Isocitrate <=> cis-Aconitate + H2O (R01900, EC 4.2.1.3). Catalysed by aconitate hydratase 2 / 2-methylisocitrate dehydratase: acnB. Alternatively: Citrate <=> Isocitrate (R01324, EC 4.2.1.3). Catalysed by aconitate hydratase 2 / 2-methylisocitrate dehydratase: acnB.
3) Isocitrate <=> 2-Oxoglutarate. Isocitrate + NADP+ <=> Oxalosuccinate + NADPH + H+ (R01899, EC 1.1.1.42). Catalysed by isocitrate dehydrogenase: icd (KXJ75_16605). Then: Oxalosuccinate <=> 2-Oxoglutarate + CO2 (R00268, EC 1.1.1.42). Catalysed by isocitrate dehydrogenase: icd. Alternatively: Isocitrate + NADP+ <=> 2-Oxoglutarate + CO2 + NADPH + H+ (R00267, EC 1.1.1.42). Catalysed by isocitrate dehydrogenase: icd. Alternatively: Isocitrate + NAD+ <=> 2-Oxoglutarate + CO2 + NADH + H+ (R00709, EC 1.1.1.41). Catalysed by isocitrate dehydrogenase (NAD+): KXJ75_17905.
4) 2-Oxoglutarate + Enzyme N6-(lipoyl)lysine => [Dihydrolipoyllysine-residue succinyltransferase] S-succinyldihydrolipoyllysine. 2-Oxoglutarate + Thiamin diphosphate <=> 3-Carboxy-1-hydroxypropyl-ThPP + CO2 (R00621, EC 1.2.4.2). Catalysed by 2-oxoglutarate dehydrogenase E1 component: sucA (KXJ75_10195). Then: 3-Carboxy-1-hydroxypropyl-ThPP + Enzyme N6-(lipoyl)lysine <=> [Dihydrolipoyllysine-residue succinyltransferase] S-succinyldihydrolipoyllysine + Thiamin diphosphate (R03316, EC 1.2.4.2). Catalysed by 2-oxoglutarate dehydrogenase E1 component: sucA. Alternatively: 2-Oxoglutarate + Enzyme N6-(lipoyl)lysine <=> [Dihydrolipoyllysine-residue succinyltransferase] S-succinyldihydrolipoyllysine + CO2 (R01700, EC 1.2.4.2). Catalysed by 2-oxoglutarate dehydrogenase E1 component: sucA.
5) [Dihydrolipoyllysine-residue succinyltransferase] S-succinyldihydrolipoyllysine => Succinyl-CoA + Enzyme N6-(dihydrolipoyl)lysine. Succinyl-CoA + Enzyme N6-(dihydrolipoyl)lysine <=> CoA + [Dihydrolipoyllysine-residue succinyltransferase] S-succinyldihydrolipoyllysine (R02570, EC 2.3.1.61). Catalysed by 2-oxoglutarate dehydrogenase E2 component (dihydrolipoamide succinyltransferase): odhB (KXJ75_10200).
6) Enzyme N6-(dihydrolipoyl)lysine <=> Enzyme N6-(lipoyl)lysine. Enzyme N6-(dihydrolipoyl)lysine + NAD+ <=> Enzyme N6-(lipoyl)lysine + NADH + H+ (R07618, EC 1.8.1.4). Catalysed by dihydrolipoyl dehydrogenase: lpdA (KXJ75_02655).
7) Succinyl-CoA <=> Succinate. ATP + Succinate + CoA <=> ADP + Orthophosphate + Succinyl-CoA (R00405, EC 6.2.1.5). Catalysed by succinyl-CoA synthetase alpha subunit: sucD (KXJ75_10210); succinyl-CoA synthetase beta subunit: sucC (KXJ75_10205).
8) Succinate <=> Fumarate. Quinone + Succinate <=> Hydroquinone + Fumarate (R02164, EC 1.3.5.1). Catalysed by succinate dehydrogenase flavoprotein subunit: sdhA (KXJ75_10185); succinate dehydrogenase iron-sulfur subunit: KXJ75_10190; succinate dehydrogenase cytochrome b subunit: sdhC (KXJ75_10175); succinate dehydrogenase membrane anchor subunit: sdhD (KXJ75_10180); succinate dehydrogenase flavoprotein subunit: frdA (KXJ75_05940); succinate dehydrogenase iron-sulfur subunit: KXJ75_05935; succinate dehydrogenase subunit C: KXJ75_05930; succinate dehydrogenase subunit D: frdD (KXJ75_05925).
9) Fumarate <=> (S)-Malate. (S)-Malate <=> Fumarate + H2O (R01082, EC 4.2.1.2). Catalysed by fumarate hydratase, class I: KXJ75_13005; fumarate hydratase, class II: fumC (KXJ75_18940).
10) (S)-Malate <=> Oxaloacetate. (S)-Malate + NAD+ <=> Oxaloacetate + NADH + H+ (R00342, EC 1.1.1.37). Catalysed by malate dehydrogenase: mdh (KXJ75_20945).

Reaction sequence 4 (genes listed for only part of it)
1) GTP <=> Formamidopyrimidine nucleoside triphosphate. GTP + H2O <=> Formamidopyrimidine nucleoside triphosphate (R00428, EC 3.5.4.16). Catalysed by GTP cyclohydrolase IA: folE (KXJ75_08470).
2) Formamidopyrimidine nucleoside triphosphate <=> 2,5-Diaminopyrimidine nucleoside triphosphate. Formamidopyrimidine nucleoside triphosphate + H2O <=> 2,5-Diaminopyrimidine nucleoside triphosphate + Formate (R05046, EC 3.5.4.16). Catalysed by GTP cyclohydrolase IA: folE.
3) 2,5-Diaminopyrimidine nucleoside triphosphate <=> 2,5-Diamino-6-(5'-triphosphoryl-3',4'-trihydroxy-2'-oxopentyl)-amino-4-oxopyrimidine (R05048, EC 3.5.4.16). Catalysed by GTP cyclohydrolase IA: folE.
4) 2,5-Diamino-6-(5'-triphosphoryl-3',4'-trihydroxy-2'-oxopentyl)-amino-4-oxopyrimidine <=> 7,8-Dihydroneopterin 3'-triphosphate. 7,8-Dihydroneopterin 3'-triphosphate + H2O <=> 2,5-Diamino-6-(5'-triphosphoryl-3',4'-trihydroxy-2'-oxopentyl)-amino-4-oxopyrimidine (R04639, EC 3.5.4.16). Catalysed by GTP cyclohydrolase IA: folE.
5) 7,8-Dihydroneopterin 3'-triphosphate <=> Dihydroneopterin phosphate. Reaction R04638. No gene is listed for this step.
6) Dihydroneopterin phosphate <=> 7,8-Dihydroneopterin. Reaction R04621. No gene is listed for this step.
* Alternative to steps 5-6: 7,8-Dihydroneopterin 3'-triphosphate <=> 7,8-Dihydroneopterin. 7,8-Dihydroneopterin 3'-triphosphate + 3 H2O <=> 7,8-Dihydroneopterin + 3 Orthophosphate (R04620, EC 3.1.3.1). Catalysed by alkaline phosphatase: KXJ75_15365.
7) 7,8-Dihydroneopterin <=> 6-(Hydroxymethyl)-7,8-dihydropterin. 7,8-Dihydroneopterin <=> Glycolaldehyde + 6-(Hydroxymethyl)-7,8-dihydropterin (R03504, EC 4.1.2.25). Catalysed by 7,8-dihydroneopterin aldolase/epimerase/oxygenase: folB (KXJ75_02730).
8) 6-(Hydroxymethyl)-7,8-dihydropterin <=> 6-Hydroxymethyl-7,8-dihydropterin diphosphate. ATP + 6-(Hydroxymethyl)-7,8-dihydropterin <=> AMP + 6-Hydroxymethyl-7,8-dihydropterin diphosphate (R03503, EC 2.7.6.3). Catalysed by 2-amino-4-hydroxy-6-hydroxymethyldihydropteridine diphosphokinase: folK (KXJ75_02725), folK (KXJ75_03980).
9) From the product of step 7: 6-(Hydroxymethyl)-7,8-dihydropterin <=> Dihydropteroate. 6-(Hydroxymethyl)-7,8-dihydropterin + 4-Aminobenzoate <=> Dihydropteroate + H2O (R03066, EC 2.5.1.15). Catalysed by dihydropteroate synthase: folP (KXJ75_05530).
10) From the product of step 8: 6-Hydroxymethyl-7,8-dihydropterin diphosphate <=> Dihydropteroate. 6-Hydroxymethyl-7,8-dihydropterin diphosphate + 4-Aminobenzoate <=> Diphosphate + Dihydropteroate (R03067, EC 2.5.1.15). Catalysed by dihydropteroate synthase: folP.
11) Dihydropteroate <=> Dihydrofolate. ATP + Dihydropteroate + L-Glutamate <=> ADP + Orthophosphate + Dihydrofolate (R02237, EC 6.3.2.12, 6.3.2.17). Catalysed by dihydrofolate synthase / folylpolyglutamate synthase: folC (KXJ75_14630).
12) Dihydrofolate <=> Tetrahydrofolate. Tetrahydrofolate + NAD+ <=> Dihydrofolate + NADH + H+ (R00936, EC 1.5.1.3). Catalysed by dihydrofolate reductase: folA (KXJ75_05230); dihydromonapterin reductase / dihydrofolate reductase: KXJ75_22915. Alternatively: Tetrahydrofolate + NADP+ <=> Dihydrofolate + NADPH + H+ (R00939, EC 1.5.1.3). Catalysed by dihydrofolate reductase: folA; dihydromonapterin reductase / dihydrofolate reductase: KXJ75_22915.

Reaction sequence 5
1) 5-Phospho-alpha-D-ribose 1-diphosphate + L-Glutamine <=> 5-Phosphoribosylamine. 5-Phosphoribosylamine + Diphosphate + L-Glutamate <=> L-Glutamine + 5-Phospho-alpha-D-ribose 1-diphosphate + H2O (R01072, EC 2.4.2.14). Catalysed by amidophosphoribosyltransferase: purF (KXJ75_10335).
2) 5-Phosphoribosylamine <=> 5'-Phosphoribosylglycinamide. ATP + 5-Phosphoribosylamine + Glycine <=> ADP + Orthophosphate + 5'-Phosphoribosylglycinamide (R04144, EC 6.3.4.13). Catalysed by phosphoribosylamine---glycine ligase: purD (KXJ75_03720).
3) 5'-Phosphoribosylglycinamide <=> 5'-Phosphoribosyl-N-formylglycinamide. 10-Formyltetrahydrofolate + 5'-Phosphoribosylglycinamide <=> Tetrahydrofolate + 5'-Phosphoribosyl-N-formylglycinamide (R04325, EC 2.1.2.2). Catalysed by phosphoribosylglycinamide formyltransferase 1: purN (KXJ75_15510). Alternatively: Formate + ATP + 5'-Phosphoribosylglycinamide <=> ADP + Orthophosphate + 5'-Phosphoribosyl-N-formylglycinamide (R06974, EC 6.3.1.21). Catalysed by phosphoribosylglycinamide formyltransferase 2: purT (KXJ75_11340).
4) 5'-Phosphoribosyl-N-formylglycinamide <=> 2-(Formamido)-N1-(5'-phosphoribosyl)acetamidine. ATP + 5'-Phosphoribosyl-N-formylglycinamide + L-Glutamine + H2O <=> ADP + Orthophosphate + 2-(Formamido)-N1-(5'-phosphoribosyl)acetamidine + L-Glutamate (R04463, EC 6.3.5.3). Catalysed by phosphoribosylformylglycinamidine synthase: purL (KXJ75_13940).
5) 2-(Formamido)-N1-(5'-phosphoribosyl)acetamidine <=> Aminoimidazole ribotide. ATP + 2-(Formamido)-N1-(5'-phosphoribosyl)acetamidine <=> ADP + Orthophosphate + Aminoimidazole ribotide (R04208, EC 6.3.3.1). Catalysed by phosphoribosylformylglycinamidine cyclo-ligase: purM (KXJ75_15505).
6) Aminoimidazole ribotide <=> 5-Carboxyamino-1-(5-phospho-D-ribosyl)imidazole. ATP + Aminoimidazole ribotide + HCO3- <=> ADP + Orthophosphate + 5-Carboxyamino-1-(5-phospho-D-ribosyl)imidazole (R07404, EC 6.3.4.18). Catalysed by 5-(carboxyamino)imidazole ribonucleotide synthase: KXJ75_00275.
7) 5-Carboxyamino-1-(5-phospho-D-ribosyl)imidazole <=> 1-(5-Phospho-D-ribosyl)-5-amino-4-imidazolecarboxylate (R07405, EC 5.4.99.18). Catalysed by 5-(carboxyamino)imidazole ribonucleotide mutase: purE (KXJ75_00280).
8) 1-(5-Phospho-D-ribosyl)-5-amino-4-imidazolecarboxylate <=> 1-(5'-Phosphoribosyl)-5-amino-4-(N-succinocarboxamide)-imidazole. ATP + 1-(5-Phospho-D-ribosyl)-5-amino-4-imidazolecarboxylate + L-Aspartate <=> ADP + Orthophosphate + 1-(5'-Phosphoribosyl)-5-amino-4-(N-succinocarboxamide)-imidazole (R04591, EC 6.3.2.6). Catalysed by phosphoribosylaminoimidazole-succinocarboxamide synthase: KXJ75_19490.
9) 1-(5'-Phosphoribosyl)-5-amino-4-(N-succinocarboxamide)-imidazole <=> 1-(5'-Phosphoribosyl)-5-amino-4-imidazolecarboxamide. 1-(5'-Phosphoribosyl)-5-amino-4-(N-succinocarboxamide)-imidazole <=> Fumarate + 1-(5'-Phosphoribosyl)-5-amino-4-imidazolecarboxamide (R04559, EC 4.3.2.2). Catalysed by adenylosuccinate lyase: purB (KXJ75_16665).
10) 1-(5'-Phosphoribosyl)-5-amino-4-imidazolecarboxamide <=> 1-(5'-Phosphoribosyl)-5-formamido-4-imidazolecarboxamide. 10-Formyltetrahydrofolate + 1-(5'-Phosphoribosyl)-5-amino-4-imidazolecarboxamide <=> Tetrahydrofolate + 1-(5'-Phosphoribosyl)-5-formamido-4-imidazolecarboxamide (R04560, EC 2.1.2.3). Catalysed by phosphoribosylaminoimidazolecarboxamide formyltransferase / IMP cyclohydrolase: purH (KXJ75_03725).
11) 1-(5'-Phosphoribosyl)-5-formamido-4-imidazolecarboxamide <=> IMP. IMP + H2O <=> 1-(5'-Phosphoribosyl)-5-formamido-4-imidazolecarboxamide (R01127, EC 3.5.4.10). Catalysed by phosphoribosylaminoimidazolecarboxamide formyltransferase / IMP cyclohydrolase: purH.

Reaction sequence 6
1) Pyruvate <=> (S)-2-Acetolactate. (S)-2-Acetolactate + CO2 <=> 2 Pyruvate (R00226, EC 2.2.1.6). Catalysed by acetolactate synthase I/II/III large subunit: KXJ75_19540, ilvG (KXJ75_23535); acetolactate synthase I/III small subunit: ilvN (KXJ75_19535); acetolactate synthase II small subunit: ilvM (KXJ75_23530).
2) (S)-2-Acetolactate <=> 3-Hydroxy-3-methyl-2-oxobutanoic acid (R05071, EC 1.1.1.86). Catalysed by ketol-acid reductoisomerase: ilvC (KXJ75_23845).
3) 3-Hydroxy-3-methyl-2-oxobutanoic acid => (R)-2,3-Dihydroxy-3-methylbutanoate. (R)-2,3-Dihydroxy-3-methylbutanoate + NADP+ <=> 3-Hydroxy-3-methyl-2-oxobutanoic acid + NADPH + H+ (R04440, EC 1.1.1.86). Catalysed by ketol-acid reductoisomerase: ilvC.
* Alternative to steps 2-3: (S)-2-Acetolactate => (R)-2,3-Dihydroxy-3-methylbutanoate. (R)-2,3-Dihydroxy-3-methylbutanoate + NADP+ <=> (S)-2-Acetolactate + NADPH + H+ (R04439, EC 1.1.1.86). Catalysed by ketol-acid reductoisomerase: ilvC.
4) (R)-2,3-Dihydroxy-3-methylbutanoate <=> 3-Methyl-2-oxobutanoic acid. (R)-2,3-Dihydroxy-3-methylbutanoate <=> 3-Methyl-2-oxobutanoic acid + H2O (R04441, EC 4.2.1.9). Catalysed by dihydroxy-acid dehydratase: ilvD (KXJ75_23520).
5) 3-Methyl-2-oxobutanoic acid <=> L-Valine. L-Valine + 2-Oxoglutarate <=> 3-Methyl-2-oxobutanoic acid + L-Glutamate (R01214, EC 2.6.1.42). Catalysed by branched-chain amino acid aminotransferase: KXJ75_23525.

Name of this pathway: Metabolic pathways - Aeromonas sanarellii
KEGG pathway asaa01100
Class: Pathway map
